One subsystem of Mada106 (Talon-Jost/SynCom), a genome-scale metabolic model of an organism or community that the file does not name: 16 reactions and 2 genes.

- H2O + CELB => 2 beta-D-Glucose in the cytosol. cellobiose glucohydrolase (EC 3.2.1.21), encoded by gnl_DSMZ_unitig_0_quiver_consensus_1461178_1459841.
- H2O + CELB => 2 D-Glucose in the cytosol. cellobiose glucohydrolase (EC 3.2.1.21), encoded by gnl_DSMZ_unitig_0_quiver_consensus_1461178_1459841.
- H2O + alpha-Methyl-D-glucoside <=> D-Glucose + Methanol in the cytosol. beta-glucosidase (methyl-alpha-D-glucoside) (EC 3.2.1.21), encoded by gnl_DSMZ_unitig_0_quiver_consensus_1461178_1459841.
- H2O + beta-Methylglucoside <=> D-Glucose + Methanol in the cytosol. beta-glucosidase (EC 3.2.1.21), encoded by gnl_DSMZ_unitig_0_quiver_consensus_1461178_1459841.
- H2O + beta-D-Glucosyl-2-coumarinate => D-Glucose + 2-Coumarinate in the cytosol. beta-D-Glucosyl-2-coumarinate glucohydrolase (EC 3.2.1.21), encoded by gnl_DSMZ_unitig_0_quiver_consensus_1461178_1459841.
- H2O + Acyl-CoA => 2 H+ + CoA + Carboxylic acid in the cytosol. Acyl-CoA hydrolase (EC 3.1.2.20), encoded by gnl_DSMZ_unitig_0_quiver_consensus_2135372_2136157.
- H2O + D-Glucoside => D-Glucose + ROH in the cytosol. D-Glucoside glucohydrolase (EC 3.2.1.21), encoded by gnl_DSMZ_unitig_0_quiver_consensus_1461178_1459841.
- H2O + Cyanoglycoside => D-Glucose + Cyanohydrin in the cytosol. Cyanoglycoside glucohydrolase (EC 3.2.1.21), encoded by gnl_DSMZ_unitig_0_quiver_consensus_1461178_1459841.
- H2O + beta-Cellobiose => 2 beta-D-Glucose in the cytosol. cellobiose glucohydrolase (EC 3.2.1.21), encoded by gnl_DSMZ_unitig_0_quiver_consensus_1461178_1459841.
- H2O + alpha-Cellobiose => 2 ALPHA-D-GLUCOSE in the cytosol. cellobiose glucohydrolase (EC 3.2.1.21), encoded by gnl_DSMZ_unitig_0_quiver_consensus_1461178_1459841.
- H2O + Cyanoglycoside => beta-D-Glucose + Cyanohydrin in the cytosol. Cyanoglycoside glucohydrolase (EC 3.2.1.21), encoded by gnl_DSMZ_unitig_0_quiver_consensus_1461178_1459841.
- H2O + Cyanoglycoside => Cyanohydrin + ALPHA-D-GLUCOSE in the cytosol. Cyanoglycoside glucohydrolase (EC 3.2.1.21), encoded by gnl_DSMZ_unitig_0_quiver_consensus_1461178_1459841.
- H2O + beta-D-Glucosyl-2-coumarinate => beta-D-Glucose + 2-Coumarinate in the cytosol. beta-D-Glucosyl-2-coumarinate glucohydrolase (EC 3.2.1.21), encoded by gnl_DSMZ_unitig_0_quiver_consensus_1461178_1459841.
- H2O + beta-D-Glucosyl-2-coumarinate => 2-Coumarinate + ALPHA-D-GLUCOSE in the cytosol. beta-D-Glucosyl-2-coumarinate glucohydrolase (EC 3.2.1.21), encoded by gnl_DSMZ_unitig_0_quiver_consensus_1461178_1459841.
- H2O + Cellulose => beta-D-Glucose in the cytosol. 1,4-beta-D-Glucan glucohydrolase (EC 3.2.1.21), encoded by gnl_DSMZ_unitig_0_quiver_consensus_1461178_1459841.
- 499 H2O + Cellulose-e0 => 500 D-Glucose in the extracellular space. Extracellular cellulose degradation (EC 3.2.1.21), encoded by gnl_DSMZ_unitig_0_quiver_consensus_1461178_1459841.

Subsystem: firefly bioluminescence